AGORA2 Helicobacter pylori Hp A 9: Fructose and mannose metabolism
Organism: Helicobacter pylori Hp A 9
9 reactions and 11 genes.
Reactions are grouped by the subsystem they have in other AGORA2 strains.

reaction | equation | compartment | EC | gene rule | PMID
Mannose-1-Phosphate Guanylyltransferase (GDP) | GDP + H+ + D-Mannose 1-phosphate => GDP-alpha-D-mannose(2-) + phosphate | cytoplasm | 2.7.7.22 | AYS31_RS00370 or AYS31_RS00370 | -
GDP-D-Mannose Dehydratase | GDP-alpha-D-mannose(2-) => GDP-4-dehydro-6-deoxy-alpha-D-mannose(2-) + H2O | cytoplasm | 4.2.1.47 | AYS31_RS00375 or WP_000659822.1 | -
GDP-L-Fucose Synthase | GDP-4-dehydro-6-deoxy-alpha-D-mannose(2-) + H+ + NADPH => GDP-L-fucose(2-) + NADP+ | cytoplasm | 1.1.1.271 | AYS31_RS00380 | -
Phosphomannomutase | D-Mannose 1-phosphate <=> D-Mannose 6-phosphate | cytoplasm | 5.4.2.8 | AYS31_RS06560 | -
Mannose-6-Phosphate Isomerase | D-Mannose 6-phosphate <=> D-Fructose 6-phosphate | cytoplasm | 5.3.1.8 | AYS31_RS00370 | -
salicylaldehyde:NAD+ oxidoreductase | H2O + NAD+ + Salicylaldehyde <=> 2 H+ + NADH + Salicylic acid, o-Hydroxybenzoic acid | cytoplasm | - | WP_000860863.1 or AYS31_RS06090 | -
xylose isomerase | D-glucose <=> D-Fructose | cytoplasm | 5.3.1.5 | AYS31_RS05970 or WP_000957560.1 | -
Ketohexokinase | ATP + D-Fructose => ADP + D-Fructose 1-phosphate + H+ | cytoplasm | 2.7.1.3 | WP_029657575.1 | -
D-Fructose 1-Phosphate D-Glyceraldehyde-3-Phosphate-Lyase | D-Fructose 1-phosphate <=> Dihydroxyacetone phosphate + D-Glyceraldehyde | cytoplasm | 4.1.2.13 | AYS31_RS01040 | -

Genes: AYS31_RS01040, AYS31_RS00380, AYS31_RS00375, WP_000659822.1, WP_029657575.1, AYS31_RS00370, AYS31_RS06560, WP_000860863.1, AYS31_RS06090, AYS31_RS05970, WP_000957560.1